# Cardiolipin Biosynthesis CL(14:0/a-17:0/i-24:0/a-25:0) (SMP0202902, PW204595)

Organism: Homo sapiens
Category: Metabolite Pathway / Metabolic

## Description
Cardiolipin (CL) is an important component of the inner mitochondrial membrane where it constitutes about 20% of the total lipid composition. It is essential for the optimal function of numerous enzymes that are involved in mitochondrial energy metabolism (Wikipedia). Cardiolipin biosynthesis occurs mainly in the mitochondria, but there also exists an alternative synthesis route for CDP-diacylglycerol that takes place in the endoplasmic reticulum. This second route may supplement this pathway. All membrane-localized enzymes are coloured dark green in the image. First, dihydroxyacetone phosphate (or glycerone phosphate) from glycolysis is used by the cytosolic enzyme glycerol-3-phosphate dehydrogenase [NAD(+)] to synthesize sn-glycerol 3-phosphate. Second, the mitochondrial outer membrane enzyme glycerol-3-phosphate acyltransferase esterifies an acyl-group to the sn-1 position of sn-glycerol 3-phosphate to form 1-acyl-sn-glycerol 3-phosphate (lysophosphatidic acid or LPA). Third, the enzyme 1-acyl-sn-glycerol-3-phosphate acyltransferase converts LPA into phosphatidic acid (PA or 1,2-diacyl-sn-glycerol 3-phosphate) by esterifying an acyl-group to the sn-2 position of the glycerol backbone. PA is then transferred to the inner mitochondrial membrane to continue cardiolipin synthesis. Fourth, magnesium-dependent phosphatidate cytidylyltransferase catalyzes the conversion of PA into CDP-diacylglycerol. Fifth, CDP-diacylglycerol--glycerol-3-phosphate 3-phosphatidyltransferase synthesizes phosphatidylglycerophosphate (PGP). Sixth, phosphatidylglycerophosphatase and protein-tyrosine phosphatase dephosphorylates PGP to form phosphatidylglycerol (PG). Last, cardiolipin synthase catalyzes the synthesis of cardiolipin by transferring a phosphatidyl group from a second CDP-diacylglycerol to PG. It requires a divalent metal cation cofactor.

## Reactions among these elements
1. Dihydroxyacetone phosphate + NADH => Glycerol 3-phosphate + NAD; catalyst: Glycerol-3-phosphate dehydrogenase [NAD(+)], cytoplasmic (GPD1)
2. Tetradecanoyl-CoA  + Glycerol 3-phosphate => Coenzyme A + LysoPA(14:0/0:0); catalyst: Glycerol-3-phosphate acyltransferase (GPAM), glycerol-3-phosphate acyltransferase

## Proteins
Glycerol-3-phosphate dehydrogenase [NAD(+)], cytoplasmic (GPD1, P21695); 1-Acyl-sn-glycerol-3-phosphate acyltransferase epsilon (AGPAT5, Q9NUQ2); Phosphatidate cytidylyltransferase 2 (CDS2, O95674); CDP-diacylglycerol--glycerol-3-phosphate 3-phosphatidyltransferase, mitochondrial (PGS1, Q32NB8); Phosphatidylglycerophosphatase and protein-tyrosine phosphatase 1 (PTPMT1, Q8WUK0); Cardiolipin synthase (CRLS1, Q9UJA2); Glycerol-3-phosphate acyltransferase

## Genes in the diagram
GPAM

## Metabolites
Anteisoheptadecanoyl-CoA; CDP-DG(i-24:0/a-25:0); Coenzyme A; Cytidine monophosphate; Cytidine triphosphate; Dihydroxyacetone phosphate; Glycerol 3-phosphate; Hydrogen Ion; LysoPA(14:0/0:0); NAD; NADH; PG(16:0/16:0); Phosphate; Pyrophosphate; Tetradecanoyl-CoA ; Water

## References
PMID 16678169, PMID 21173190, PMID 22409430, PMID 18238778, PMID 16460752, PMID 24549054, PMID 7772607, PMID 14702039, PMID 17974005